Cardiolipin Biosynthesis CL(10:0/i-12:0/15:0/i-15:0) (SMP0180203)

Organism: Homo sapiens
Category: Metabolic

Summary
Cardiolipin (CL) is an important component of the inner mitochondrial membrane where it constitutes about 20% of the total lipid composition. It is essential for the optimal function of numerous enzymes that are involved in mitochondrial energy metabolism (Wikipedia). Cardiolipin biosynthesis occurs mainly in the mitochondria, but there also exists an alternative synthesis route for CDP-diacylglycerol that takes place in the endoplasmic reticulum. This second route may supplement this pathway. All membrane-localized enzymes are coloured dark green in the image. First, dihydroxyacetone phosphate (or glycerone phosphate) from glycolysis is used by the cytosolic enzyme glycerol-3-phosphate dehydrogenase [NAD(+)] to synthesize sn-glycerol 3-phosphate. Second, the mitochondrial outer membrane enzyme glycerol-3-phosphate acyltransferase esterifies an acyl-group to the sn-1 position of sn-glycerol 3-phosphate to form 1-acyl-sn-glycerol 3-phosphate (lysophosphatidic acid or LPA). Third, the enzyme 1-acyl-sn-glycerol-3-phosphate acyltransferase converts LPA into phosphatidic acid (PA or 1,2-diacyl-sn-glycerol 3-phosphate) by esterifying an acyl-group to the sn-2 position of the glycerol backbone. PA is then transferred to the inner mitochondrial membrane to continue cardiolipin synthesis. Fourth, magnesium-dependent phosphatidate cytidylyltransferase catalyzes the conversion of PA into CDP-diacylglycerol. Fifth, CDP-diacylglycerol--glycerol-3-phosphate 3-phosphatidyltransferase synthesizes phosphatidylglycerophosphate (PGP). Sixth, phosphatidylglycerophosphatase and protein-tyrosine phosphatase dephosphorylates PGP to form phosphatidylglycerol (PG). Last, cardiolipin synthase catalyzes the synthesis of cardiolipin by transferring a phosphatidyl group from a second CDP-diacylglycerol to PG. It requires a divalent metal cation cofactor.

Proteins
Glycerol-3-phosphate dehydrogenase [NAD(+)], cytoplasmic (GPD1, P21695); 1-Acyl-sn-glycerol-3-phosphate acyltransferase epsilon (AGPAT5, Q9NUQ2); Phosphatidate cytidylyltransferase 2 (CDS2, O95674); CDP-diacylglycerol--glycerol-3-phosphate 3-phosphatidyltransferase, mitochondrial (PGS1, Q32NB8); Phosphatidylglycerophosphatase and protein-tyrosine phosphatase 1 (PTPMT1, Q8WUK0); Cardiolipin synthase (CRLS1, Q9UJA2)

Metabolites
Cytidine monophosphate; Cytidine triphosphate; Decanoyl-CoA; Dihydroxyacetone phosphate; Glycerol 3-phosphate; Isododecanoyl-CoA; LysoPA(10:0/0:0); NAD; NADH; PA(10:0/i-12:0); PG(16:0/16:0)

Reactions among these elements
1. Dihydroxyacetone phosphate + NADH => Glycerol 3-phosphate + NAD; catalysed by Glycerol-3-phosphate dehydrogenase [NAD(+)], cytoplasmic (GPD1)
2. Decanoyl-CoA + Glycerol 3-phosphate => Coenzyme A + LysoPA(10:0/0:0); catalysed by Glycerol-3-phosphate acyltransferase (GPAM), glycerol-3-phosphate acyltransferase
3. LysoPA(10:0/0:0) + Isododecanoyl-CoA => Coenzyme A + PA(10:0/i-12:0); catalysed by 1-Acyl-sn-glycerol-3-phosphate acyltransferase epsilon

References
PMID 16678169, PMID 21173190, PMID 22409430, PMID 16460752, PMID 24549054, PMID 7772607, PMID 14702039, PMID 17974005